Cardiolipin Biosynthesis CL(i-13:0/i-15:0/i-21:0/18:2(9Z,11Z)) (SMP0058133, PW059058)

Organism: Homo sapiens
Category: Metabolite Pathway / Disease

Description:
Cardiolipin (CL) is an important component of the inner mitochondrial membrane where it constitutes about 20% of the total lipid composition. It is essential for the optimal function of numerous enzymes that are involved in mitochondrial energy metabolism. (Wikipedia) Cardiolipin biosynthesis occurs mainly in the mitochondria, but there also exists an alternative synthesis route for CDP-diacylglycerol that takes place in the endoplasmic reticulum. This second route may supplement this pathway. All membrane-localized enzymes are coloured dark green in the image. First, dihydroxyacetone phosphate (or glycerone phosphate) from glycolysis is used by the cytosolic enzyme glycerol-3-phosphate dehydrogenase [NAD(+)] to synthesize sn-glycerol 3-phosphate. Second, the mitochondrial outer membrane enzyme glycerol-3-phosphate acyltransferase esterifies an acyl-group to the sn-1 position of sn-glycerol 3-phosphate to form 1-acyl-sn-glycerol 3-phosphate (lysophosphatidic acid or LPA). Third, the enzyme 1-acyl-sn-glycerol-3-phosphate acyltransferase converts LPA into phosphatidic acid (PA or 1,2-diacyl-sn-glycerol 3-phosphate) by esterifying an acyl-group to the sn-2 position of the glycerol backbone. PA is then transferred to the inner mitochondrial membrane to continue cardiolipin synthesis. Fourth, magnesium-dependent phosphatidate cytidylyltransferase catalyzes the conversion of PA into CDP-diacylglycerol. Fifth, CDP-diacylglycerol--glycerol-3-phosphate 3-phosphatidyltransferase synthesizes phosphatidylglycerophosphate (PGP). Sixth, phosphatidylglycerophosphatase and protein-tyrosine phosphatase dephosphorylates PGP to form phosphatidylglycerol (PG). Last, cardiolipin synthase catalyzes the synthesis of cardiolipin by transferring a phosphatidyl group from a second CDP-diacylglycerol to PG. It requires a divalent metal cation cofactor. Newly synthesized cardiolipins undergo remodeling, a process carried out by the enzyme tafazzin. A mutated tafazzin gene disrupts this post-synthetic remodeling and causes Barth syndrome (BTHS), an X-linked human disease (PMID: 16973164). BTHS patients seem to lack acyl specificity and consequently, many potential cardiolipin species can exist (PMID: 16226238).

Steps:
1. NADH + Dihydroxyacetone phosphate + Hydrogen Ion => NAD + Glycerol 3-phosphate; enzyme: Glycerol-3-phosphate dehydrogenase [NAD(+)], cytoplasmic (GPD1)
2. Isotridecanoyl-CoA + Glycerol 3-phosphate => Coenzyme A + LPA(i-13:0/0:0); enzyme: Glycerol-3-phosphate acyltransferase 1, mitochondrial (GPAM)
3. LPA(i-13:0/0:0) + Isopentadecanoyl-CoA => Coenzyme A + PA(i-13:0/i-15:0); enzyme: 1-acyl-sn-glycerol-3-phosphate acyltransferase epsilon (AGPAT5)
4. PA(i-13:0/i-15:0) + Cytidine triphosphate => CDP-DG(i-13:0/i-15:0) + Pyrophosphate; enzyme: Phosphatidate cytidylyltransferase 2 (CDS2); EC 2.7.7.41
5. CDP-DG(i-13:0/i-15:0) + Glycerol 3-phosphate => Cytidine monophosphate + PGP(i-13:0/i-15:0); enzyme: CDP-diacylglycerol--glycerol-3-phosphate 3-phosphatidyltransferase, mitochondrial (PGS1); EC 2.7.8.5
6. Water + PGP(i-13:0/i-15:0) => PG(i-13:0/i-15:0) + Phosphate; enzyme: Phosphatidylglycerophosphatase and protein-tyrosine phosphatase 1 (PTPMT1)
7. PG(i-13:0/i-15:0) + CDP-DG(i-21:0/18:2(9Z,11Z)) => Cytidine monophosphate + CL(i-13:0/i-15:0/i-21:0/18:2(9Z,11Z)); enzyme: Cardiolipin synthase (CRLS1)

Linked pathways:
Glycolysis via Dihydroxyacetone phosphate

Proteins:
Phosphatidate cytidylyltransferase 2 (CDS2, O95674); Cardiolipin synthase (CRLS1, Q9UJA2); CDP-diacylglycerol--glycerol-3-phosphate 3-phosphatidyltransferase, mitochondrial (PGS1, Q32NB8); Glycerol-3-phosphate acyltransferase 1, mitochondrial (GPAM, Q9HCL2); Glycerol-3-phosphate dehydrogenase [NAD(+)], cytoplasmic (GPD1, P21695); Phosphatidylglycerophosphatase and protein-tyrosine phosphatase 1 (PTPMT1, Q8WUK0); 1-acyl-sn-glycerol-3-phosphate acyltransferase epsilon (AGPAT5, Q9NUQ2)

Metabolites:
CDP-DG(i-13:0/i-15:0); CDP-DG(i-21:0/18:2(9Z,11Z)); CL(i-13:0/i-15:0/i-21:0/18:2(9Z,11Z)); Coenzyme A; Cytidine monophosphate; Cytidine triphosphate; Dihydroxyacetone phosphate; Glycerol 3-phosphate; Hydrogen Ion; Isopentadecanoyl-CoA; Isotridecanoyl-CoA; LPA(i-13:0/0:0); NAD; NADH; PA(i-13:0/i-15:0); PG(i-13:0/i-15:0); PGP(i-13:0/i-15:0); Phosphate; Pyrophosphate; Water

References:
PMID 16678169, PMID 21173190, PMID 22409430, PMID 18238778, PMID 16460752, PMID 24549054, PMID 7772607, PMID 14702039, PMID 17974005